One subsystem of EMBL GEMs Collinsella ihuae GD8, a genome-scale metabolic model of Collinsella ihuae GD8: 3 reactions and 2 genes.
The model file names no subsystems; reactions are grouped by the subsystem or pathway that their identifiers have in BiGG, VMH, KEGG or MetaCyc, so a group may be only a fragment of its pathway.

reaction | equation | compartment | EC | gene rule | PMID
Butyrate kinase | ATP + Butyrate (n-C4:0) => ADP + Butanoyl phosphate | cytosol | 2.7.2.7 | WP_066829805.1 | -
Phosphate butyryltransferase | Butanoyl-CoA + Phosphate <=> CoA + Butanoyl phosphate | cytosol | 2.3.1.19 | WP_066829808.1 | -
HCO3 equilibration reaction | CO2 + H2O <=> H+ + Bicarbonate | cytosol | 4.2.1.1 | none (spontaneous) | -

Genes: WP_066829805.1, WP_066829808.1

Subsystem: Butanoate metabolism